UDP-N-acetyl-D-glucosamine biosynthesis I in Holdemania filiformis DSM 12042
Subsystem of Generated by homology with MetaCyc database (JunGeng/Microbiota-D3), a genome-scale metabolic model of Holdemania filiformis DSM 12042. It holds 4 reactions and 3 genes.

- D-Glucosamine phosphate <=> alpha-D-glucosamine 1-phosphate in the system. phosphoglucosamine mutase (EC 5.4.2.10), encoded by WP_006060952.1. Rhea 23427; KEGG R02060.
- acetyl-CoA + alpha-D-glucosamine 1-phosphate => CoA + N-acetyl-alpha-D-glucosamine 1-phosphate + H+ in the system. glucosamine-1-phosphate N-acetyltransferase;glucosamine-1-phosphate acetyltransferase (EC 2.3.1.157), encoded by WP_006058060.1. Rhea 13726; KEGG R05332.
- N-acetyl-alpha-D-glucosamine 1-phosphate + H+ + UTP => diphosphate + UDP-N-acetyl-alpha-D-glucosamine in the system. UDP-N-acetylglucosamine pyrophosphorylase;N-acetylglucosamine-1-phosphate uridylyltransferase;N-acetylglucosamine-1-phosphate uridyltransferase;UDP-N-acetylglucosamine diphosphorylase (EC 2.7.7.23), encoded by WP_006058060.1. Rhea 13510; KEGG R00416.
- D-glucose-6-phosphate <=> beta-D-fructofuranose 6-phosphate in the system. phosphohexose isomerase;phosphoglucose isomerase;glucose-6-phosphate isomerase;Glucose-6-phosphate isomerase;glucose 6-phosphate isomerase (EC 5.3.1.9), encoded by WP_006058770.1. Rhea 11819; KEGG R00771.

Genes: WP_006060952.1, WP_006058060.1, WP_006058770.1